Cofactor and Prosthetic Group Biosynthesis in Pseudomonas putida KT2440
Subsystem of iJNP4SB_ME (SBGlab/PET2PHA), a genome-scale metabolic model of Pseudomonas putida KT2440. It holds 4 reactions and 5 genes.

reaction | equation | compartment | EC | gene rule | PMID
guanosine 3 diphosphate 5 triphosphate 3 diphosphatase | H2O + Guanosine 3 diphosphate 5 triphosphate -> Diphosphate + GTP | cytosol | 3.1.7.2 | PP_5302 | -
glutathione hydralase periplasmic | H2O + Reduced_glutathione -> Cys_Gly + L_Glutamate | periplasm | 3.4.19, 3.4.19.13 | PP_3535 or PP_4659 | -
Lipoyl octanoyl transferase | H + Octanoyl ACP n C80ACP -> acyl carrier protein + octanoate protein bound | cytosol | - | PP_4801 | -
Lipoate synthase | H + NAD+ + 2 S Adenosyl L methionine + 4Fe 4S iron sulfur cluster + octanoate protein bound -> Nicotinamide adenine dinucleotide reduced + 2 5 Deoxyadenosine + 2 L_Methionine + 2 Fe2 + 2Fe 2S iron sulfur cluster + lipoate protein bound | cytosol | - | PP_4800 | -